Inositol phosphate metabolism in Enterococcus faecium UAA947
Subsystem of AGORA2 Enterococcus faecium UAA947, a genome-scale metabolic model of Enterococcus faecium UAA947, version 2.01. It holds 3 reactions and 1 gene.

reaction | equation | compartment | EC | gene rule | PMID
MI1PP: Myo-Inositol 1-Phosphatase | H2O + 1D-myo-inositol 1-phosphate(2-) => myo-inositol + phosphate | cytosol | 3.1.3.25 | U9E_RS06455 | -
MI3PP: Myo-Inositol 3-Phosphatase | H2O + 1D-myo-inositol 3-phosphate(2-) => myo-inositol + phosphate | cytosol | 3.1.3.25 | U9E_RS06455 | -
MI4PP: Myo-Inositol 4-Phosphatase | H2O + 1D-myo-inositol 4-phosphate(2-) => myo-inositol + phosphate | cytosol | 3.1.3.25 | U9E_RS06455 | -